Citric acid cycle in Bacillus cereus HuA4 10
Subsystem of AGORA2 Bacillus cereus HuA4 10, a genome-scale metabolic model of Bacillus cereus HuA4 10, version 2.01. It holds 25 reactions and 30 genes.

reaction | equation | compartment | EC | gene rule | PMID
aconitase (half-reaction A, Citrate hydro-lyase) | Citrate <-> cis-Aconitate + H2O | cytosol | 4.2.1.3 | IGC_RS09905 and (WP_002014285.1 or IGC_RS09905) | -
aconitase (half-reaction B, Isocitrate hydro-lyase) | cis-Aconitate + H2O <-> Isocitrate | cytosol | 4.2.1.3 | (IGC_RS09905 or WP_002014285.1) and IGC_RS09905 | -
isocitrate dehydrogenase NAD irreversible | Isocitrate + NAD+ -> 2-Oxoglutarate + CO2 + NADH | cytosol | - | - | -
2-oxoglutarate synthase (rev) | CO2 + Reduced ferredoxin + Succinyl-CoA <-> 2-Oxoglutarate + CoA + Oxidized ferredoxin + H+ | cytosol | 1.2.7.3 | 1053206.3.1802_14.peg or 1053206.3.1803_15.peg | -
2-oxoglutarate dehydrogenase | 2-Oxoglutarate + H+ + Thiamine diphosphate -> 3-Carboxy-1-hydroxypropyl-ThPP + CO2 | cytosol | 1.2.4.2 | 1053206.3.4302_11.peg or 1053206.3.4303_12.peg | -
3-Carboxy-1-hydroxypropyl-ThPP:lipoamide | 3-Carboxy-1-hydroxypropyl-ThPP + lipoamide <-> S-Succinyldihydrolipoamide + Thiamine diphosphate | cytosol | 1.2.4.2 | 1053206.3.4302_11.peg or 1053206.3.4303_12.peg | -
Isocitrate Dehydrogenase (NADP) | Isocitrate + NADP+ -> 2-Oxoglutarate + CO2 + NADPH | cytosol | 1.1.1.42 | 1053206.3.925_7.peg | -
Isocitrate lyase | Isocitrate -> glyoxylate + Succinate | cytosol | 4.1.3.1 | 1053206.3.4449_41.peg | -
succinate dehydrogenase | FAD + Succinate -> FADH2 + Fumarate | cytosol | - | (WP_002015286.1 or IGC_RS05025) and IGC_RS05035 and (IGC_RS05030 or WP_002145495.1) | -
fumarate reductase | Fumarate + Ubiquinol-8 -> Ubiquinone-8 + Succinate | cytosol | 1.3.99.1 | - | -
succinate dehydrogenase (irreversible) | Ubiquinone-8 + Succinate -> Fumarate + Ubiquinol-8 | cytosol | 1.3.5.2 | 1053206.3.997_32.peg or 1053206.3.998_27.peg or 1053206.3.999_28.peg | -
Fumarase | Fumarate + H2O <-> L-malate | cytosol | 4.2.1.2 | 1053206.3.3814_36.peg or 1053206.3.5507_34.peg | -
(S)-Malate:FAD oxidoreductase, irreversible | FAD + L-malate -> FADH2 + Oxaloacetate | cytosol | - | IGC_RS12685 or WP_002147105.1 | -
Malate Dehydrogenase | L-malate + NAD+ <-> H+ + NADH + Oxaloacetate | cytosol | 1.1.1.299, 1.1.1.37 | 1053206.3.926_38.peg | -
ITP oxaloacetate carboxy lyase adding ITP phosphoenolpyruvate forming, irreversible | ITP(3-) + Oxaloacetate -> CO2 + IDP(3-) + Phosphoenolpyruvate | cytosol | - | IGC_RS08480 or WP_002146069.1 | -
Oxaloacetate synthase, reversible | Citrate + CoA + H+ <-> Acetyl-CoA + H2O + Oxaloacetate | cytosol | 2.3.3.1, 2.3.3.3, 4.1.3.7 | 1053206.3.924.peg | -
phosphoenolpyruvate carboxykinase | ATP + Oxaloacetate -> ADP + CO2 + Phosphoenolpyruvate | cytosol | 4.1.1.49 | IGC_RS03790 | -
Malate dehydrogenase (ubiquinone 8 as acceptor) | L-malate + Ubiquinone-8 -> Oxaloacetate + Ubiquinol-8 | cytosol | 1.1.5.4 | 1053206.3.2594_40.peg | -
Malate dehydrogenase (menaquinone 8 as acceptor) | L-malate + Menaquinone 8 -> Menaquinol 8 + Oxaloacetate | cytosol | 1.1.5.4 | 1053206.3.2594_40.peg | -
malic enzyme (NAD) | L-malate + NAD+ -> CO2 + NADH + Pyruvate | cytosol | 1.1.1.38 | WP_002148962.1 or IGC_RS18430 | -
succinate dehydrogenase (irreversible) (menaquinone8) | Menaquinone 8 + Succinate -> Fumarate + Menaquinol 8 | cytosol | - | 1053206.3.997_32.peg or 1053206.3.998_27.peg or 1053206.3.999_28.peg | -
succinyl-CoA synthetase (ADP-forming) | ATP + CoA + Succinate <-> ADP + phosphate + Succinyl-CoA | cytosol | 6.2.1.5 | 1053206.3.1741_21.peg or 1053206.3.1742_20.peg | -
succinyl-CoA:enzyme N6-(dihydrolipoyl)lysine S-succinyltransferase, irreversible | dihydrolipoamide + Succinyl-CoA -> S-Succinyldihydrolipoamide + CoA | cytosol | - | 1053206.3.4302_11.peg or 1053206.3.4303_12.peg | -
Citrate Lyase | Citrate -> Acetate + Oxaloacetate | cytosol | 4.1.3.6 | - | -
succinate dehyrdogenase | FADH2 + Ubiquinone-8 <-> FAD + Ubiquinol-8 | cytosol | 1.3.99.1 | ((WP_002145495.1 or IGC_RS05030) and IGC_RS05035) or (WP_002015286.1 or IGC_RS05025) | -

Genes: 1053206.3.4302_11.peg, 1053206.3.4303_12.peg, IGC_RS09905, WP_002014285.1, 1053206.3.3814_36.peg, 1053206.3.5507_34.peg, 1053206.3.925_7.peg, 1053206.3.4449_41.peg, IGC_RS12685, WP_002147105.1, 1053206.3.926_38.peg, 1053206.3.2594_40.peg, WP_002148962.1, IGC_RS18430, IGC_RS08480, WP_002146069.1, 1053206.3.924.peg, 1053206.3.1802_14.peg, 1053206.3.1803_15.peg, IGC_RS03790, WP_002015286.1, IGC_RS05025, IGC_RS05035, IGC_RS05030, WP_002145495.1, 1053206.3.997_32.peg, 1053206.3.998_27.peg, 1053206.3.999_28.peg, 1053206.3.1741_21.peg, 1053206.3.1742_20.peg